# Cardiolipin Biosynthesis CL(10:0/12:0/14:0/a-15:0) (SMP0598340)

Organism: Rattus norvegicus
Category: Metabolite Pathway / Metabolic
Propagated by homology from SMP0176506

## Description
Cardiolipin (CL) is an important component of the inner mitochondrial membrane where it constitutes about 20% of the total lipid composition. It is essential for the optimal function of numerous enzymes that are involved in mitochondrial energy metabolism (Wikipedia). Cardiolipin biosynthesis occurs mainly in the mitochondria, but there also exists an alternative synthesis route for CDP-diacylglycerol that takes place in the endoplasmic reticulum. This second route may supplement this pathway. All membrane-localized enzymes are coloured dark green in the image. First, dihydroxyacetone phosphate (or glycerone phosphate) from glycolysis is used by the cytosolic enzyme glycerol-3-phosphate dehydrogenase [NAD(+)] to synthesize sn-glycerol 3-phosphate. Second, the mitochondrial outer membrane enzyme glycerol-3-phosphate acyltransferase esterifies an acyl-group to the sn-1 position of sn-glycerol 3-phosphate to form 1-acyl-sn-glycerol 3-phosphate (lysophosphatidic acid or LPA). Third, the enzyme 1-acyl-sn-glycerol-3-phosphate acyltransferase converts LPA into phosphatidic acid (PA or 1,2-diacyl-sn-glycerol 3-phosphate) by esterifying an acyl-group to the sn-2 position of the glycerol backbone. PA is then transferred to the inner mitochondrial membrane to continue cardiolipin synthesis. Fourth, magnesium-dependent phosphatidate cytidylyltransferase catalyzes the conversion of PA into CDP-diacylglycerol. Fifth, CDP-diacylglycerol--glycerol-3-phosphate 3-phosphatidyltransferase synthesizes phosphatidylglycerophosphate (PGP). Sixth, phosphatidylglycerophosphatase and protein-tyrosine phosphatase dephosphorylates PGP to form phosphatidylglycerol (PG). Last, cardiolipin synthase catalyzes the synthesis of cardiolipin by transferring a phosphatidyl group from a second CDP-diacylglycerol to PG. It requires a divalent metal cation cofactor.

## References
PMID 15057822, PMID 22673903, PMID 15489334, PMID 15632090